Pathway: Microbial metabolism in diverse environments - Massilia litorea (part 2 of 2)
KEGG pathway mlir01120
Organism: Massilia litorea (Prokaryotes > Bacteria > Betaproteobacteria > Massilia)
Genes are placed on KEGG's reference pathway by orthology. The organism may not use every step.

Further reactions
- Hydroxymethylbilane <=> Uroporphyrinogen III. Hydroxymethylbilane <=> Uroporphyrinogen III + H2O (R03165, EC 4.2.1.75). Catalysed by uroporphyrinogen-III synthase: LPB04_21010; uroporphyrinogen III methyltransferase / synthase: LPB04_21005.
- Uroporphyrinogen III <=> Precorrin 2. 2 S-Adenosyl-L-methionine + Uroporphyrinogen III <=> 2 S-Adenosyl-L-homocysteine + Precorrin 2 (R03194, EC 2.1.1.107). Catalysed by uroporphyrin-III C-methyltransferase: cobA (LPB04_21965); uroporphyrinogen III methyltransferase / synthase: LPB04_21005.
- Isocitrate <=> Glyoxylate. Isocitrate <=> Succinate + Glyoxylate (R00479, EC 4.1.3.1). Catalysed by isocitrate/methylisocitrate lyase: aceA, LPB04_18910.
- 3-Phospho-D-glycerate <=> 3-Phosphonooxypyruvate. 3-Phospho-D-glycerate + NAD+ <=> 3-Phosphonooxypyruvate + NADH + H+ (R01513, EC 1.1.1.95). Catalysed by D-3-phosphoglycerate dehydrogenase / 2-oxoglutarate reductase: LPB04_01660, LPB04_04995.
- Glycerone phosphate <=> Methylglyoxal. Glycerone phosphate <=> Methylglyoxal + Orthophosphate (R01016, EC 4.2.3.3). Catalysed by methylglyoxal synthase: LPB04_09840.
- D-Fructose 6-phosphate <=> D-Fructose 1,6-bisphosphate. Diphosphate + D-Fructose 6-phosphate <=> Orthophosphate + D-Fructose 1,6-bisphosphate (R00764, EC 2.7.1.90). Catalysed by ATP-dependent phosphofructokinase / diphosphate-dependent phosphofructokinase: LPB04_08035, LPB04_18375.
- D-Ribose 5-phosphate <=> 5-Phospho-alpha-D-ribose 1-diphosphate. ATP + D-Ribose 5-phosphate <=> AMP + 5-Phospho-alpha-D-ribose 1-diphosphate (R01049, EC 2.7.6.1). Catalysed by ribose-phosphate pyrophosphokinase: LPB04_03625.
- L-Serine <=> O-Acetyl-L-serine. L-Serine + Acetyl-CoA <=> O-Acetyl-L-serine + CoA (R00586, EC 2.3.1.30). Catalysed by serine O-acetyltransferase: LPB04_03410, cysE (LPB04_20370).
- Hydrogen sulfide + O-Acetyl-L-serine <=> Acetate + L-Cysteine. O-Acetyl-L-serine + Hydrogen sulfide <=> L-Cysteine + Acetate (R00897, EC 2.5.1.47). Catalysed by cysteine synthase: cysK (LPB04_08245).
- L-Serine <=> 5,10-Methylenetetrahydromethanopterin. L-Serine + 5,6,7,8-Tetrahydromethanopterin <=> 5,10-Methylenetetrahydromethanopterin + Glycine + H2O (R09099, EC 2.1.2.1). Catalysed by glycine hydroxymethyltransferase: LPB04_21655.
- 2-Phospho-D-glycerate <=> 3-Phospho-D-glycerate (R01518, EC 5.4.2.11). Catalysed by 2,3-bisphosphoglycerate-dependent phosphoglycerate mutase: gpmA (LPB04_06985); 2,3-bisphosphoglycerate-dependent phosphoglycerate mutase: LPB04_02050.
- alpha-D-Glucose 6-phosphate <=> beta-D-Fructose 6-phosphate (R02740, EC 5.3.1.9). Catalysed by glucose-6-phosphate isomerase: pgi.
- Toluate <=> cis-1,2-Dihydroxy-4-methylcyclohexa-3,5-diene-1-carboxylate. Toluate + Oxygen + NADPH + H+ <=> cis-1,2-Dihydroxy-4-methylcyclohexa-3,5-diene-1-carboxylate + NADP+ (R05291, EC 1.14.12.-). Catalysed by benzoate/toluate 1,2-dioxygenase subunit alpha: benA; benzoate/toluate 1,2-dioxygenase subunit beta: benB; benzoate/toluate 1,2-dioxygenase reductase component: LPB04_18850.
- cis-1,2-Dihydroxy-4-methylcyclohexa-3,5-diene-1-carboxylate <=> 4-Methylcatechol. cis-1,2-Dihydroxy-4-methylcyclohexa-3,5-diene-1-carboxylate + NADP+ <=> 4-Methylcatechol + CO2 + NADPH + H+ (R05293, EC 1.3.1.67). Catalysed by dihydroxycyclohexadiene carboxylate dehydrogenase: LPB04_18845.
- Homogentisate <=> 4-Maleylacetoacetate. Homogentisate + Oxygen <=> 4-Maleylacetoacetate (R02519, EC 1.13.11.5). Catalysed by homogentisate 1,2-dioxygenase: LPB04_14255, LPB04_17395.
- 4-Maleylacetoacetate <=> 4-Fumarylacetoacetate (R03181, EC 5.2.1.2). Catalysed by maleylacetoacetate isomerase: maiA (LPB04_12970).
- 3-Fumarylpyruvate <=> Fumarate + Pyruvate. 3-Fumarylpyruvate + H2O <=> Fumarate + Pyruvate (R01085, EC 3.7.1.20). Catalysed by fumarylpyruvate hydrolase: LPB04_01145.
- 4-Hydroxybenzoate <=> Phenol. 4-Hydroxybenzoate <=> Phenol + CO2 (R01238, EC 4.1.1.61). Catalysed by flavin prenyltransferase: LPB04_05410.
- 3,4-Dihydroxybenzoate <=> 3-Carboxy-cis,cis-muconate. 3,4-Dihydroxybenzoate + Oxygen <=> 3-Carboxy-cis,cis-muconate (R01631, EC 1.13.11.3). Catalysed by protocatechuate 3,4-dioxygenase, alpha subunit: LPB04_14710; protocatechuate 3,4-dioxygenase, beta subunit: pcaH (LPB04_14715).
- Formate <=> CO2. Formate + NAD+ <=> H+ + CO2 + NADH (R00519, EC 1.17.1.9). Catalysed by formate dehydrogenase major subunit: fdhF (LPB04_09745), LPB04_14845; formate dehydrogenase iron-sulfur subunit: LPB04_14850; formate dehydrogenase subunit gamma: LPB04_14860; formate dehydrogenase beta subunit: LPB04_09740.
- 4-Hydroxybenzoate <=> 3,4-Dihydroxybenzoate. 4-Hydroxybenzoate + Oxygen + NADPH + H+ <=> 3,4-Dihydroxybenzoate + NADP+ + H2O (R01298, EC 1.14.13.2). Catalysed by p-hydroxybenzoate 3-monooxygenase: LPB04_14760.
- Benzoate <=> (1R,6S)-1,6-Dihydroxycyclohexa-2,4-diene-1-carboxylate. Benzoate + NADPH + H+ + Oxygen <=> (1R,6S)-1,6-Dihydroxycyclohexa-2,4-diene-1-carboxylate + NADP+ (R05622, EC 1.14.12.10). Catalysed by benzoate/toluate 1,2-dioxygenase subunit alpha: benA; benzoate/toluate 1,2-dioxygenase subunit beta: benB; benzoate/toluate 1,2-dioxygenase reductase component: LPB04_18850.
- Formaldehyde <=> Formate. Formaldehyde + NAD+ + H2O <=> Formate + NADH + H+ (R00604, EC 1.2.1.46). Catalysed by glutathione-independent formaldehyde dehydrogenase: LPB04_02950.
- Formaldehyde <=> S-(Hydroxymethyl)glutathione. Glutathione + Formaldehyde <=> S-(Hydroxymethyl)glutathione (R06982, EC 4.4.1.22). Catalysed by S-(hydroxymethyl)glutathione synthase: gfa (LPB04_04580).
- S-(Hydroxymethyl)glutathione <=> S-Formylglutathione. S-(Hydroxymethyl)glutathione + NAD+ <=> S-Formylglutathione + NADH + H+ (R06983, EC 1.1.1.284). Catalysed by S-(hydroxymethyl)glutathione dehydrogenase / alcohol dehydrogenase: LPB04_01960, LPB04_04585.
- S-Formylglutathione <=> Formate. S-Formylglutathione + H2O <=> Formate + Glutathione (R00527, EC 3.1.2.12). Catalysed by S-formylglutathione hydrolase: fghA (LPB04_15010).
- Toluene <=> o-Cresol. Toluene + Oxygen + NADH + H+ <=> o-Cresol + NAD+ + H2O (R03560, EC 1.14.13.243). Catalysed by phenol/toluene 2-monooxygenase (NADH) P3/A3: LPB04_16105; phenol/toluene 2-monooxygenase (NADH) P1/A1: LPB04_16115; phenol/toluene 2-monooxygenase (NADH) P2/A2: LPB04_16110; phenol/toluene 2-monooxygenase (NADH) P4/A4: LPB04_16100; phenol/toluene 2-monooxygenase (NADH) P5/A5: LPB04_16095; phenol/toluene 2-monooxygenase (NADH) P0/A0: LPB04_16120.
- o-Cresol <=> 2,3-Dihydroxytoluene. o-Cresol + Oxygen + NADH + H+ <=> 2,3-Dihydroxytoluene + NAD+ + H2O (R03608, EC 1.14.13.243). Catalysed by phenol/toluene 2-monooxygenase (NADH) P3/A3: LPB04_16105; phenol/toluene 2-monooxygenase (NADH) P1/A1: LPB04_16115; phenol/toluene 2-monooxygenase (NADH) P2/A2: LPB04_16110; phenol/toluene 2-monooxygenase (NADH) P4/A4: LPB04_16100; phenol/toluene 2-monooxygenase (NADH) P5/A5: LPB04_16095; phenol/toluene 2-monooxygenase (NADH) P0/A0: LPB04_16120.
- 4-Cresol <=> 4-Hydroxybenzaldehyde. 4-Cresol + 4 Oxidized azurin + H2O <=> 4-Hydroxybenzaldehyde + 4 Reduced azurin + 4 H+ (R02675, EC 1.17.9.1). Catalysed by 4-cresol dehydrogenase (hydroxylating) flavoprotein subunit: LPB04_17840.
- D-Gluconic acid <=> 6-Phospho-D-gluconate. ATP + D-Gluconic acid <=> ADP + 6-Phospho-D-gluconate (R01737, EC 2.7.1.12). Catalysed by gluconokinase: LPB04_18695.
- L-Aspartate 4-semialdehyde <=> (2S,4S)-4-Hydroxy-2,3,4,5-tetrahydrodipicolinate. L-Aspartate 4-semialdehyde + Pyruvate <=> (2S,4S)-4-Hydroxy-2,3,4,5-tetrahydrodipicolinate + H2O (R10147, EC 4.3.3.7). Catalysed by 4-hydroxy-tetrahydrodipicolinate synthase: LPB04_11985.
- Pimeloyl-CoA <=> 6-Carboxyhex-2-enoyl-CoA. Pimeloyl-CoA + NAD+ <=> 6-Carboxyhex-2-enoyl-CoA + NADH + H+ (R05311, EC 1.3.1.62). Catalysed by pimeloyl-CoA dehydrogenase large subunit: LPB04_19760; pimeloyl-CoA dehydrogenase small subunit: LPB04_19755.
- 3-Hydroxypimeloyl-CoA <=> 3-Oxopimeloyl-CoA. 3-Hydroxypimeloyl-CoA + NAD+ <=> 3-Oxopimeloyl-CoA + NADH + H+ (R05305, EC 1.1.1.35). Catalysed by 3-hydroxyacyl-CoA dehydrogenase: LPB04_03325, LPB04_16680, LPB04_18020.
- 3-Oxopimeloyl-CoA <=> Glutaryl-CoA. 3-Oxopimeloyl-CoA + CoA <=> Glutaryl-CoA + Acetyl-CoA (R05586, EC 2.3.1.16). Catalysed by acetyl-CoA acyltransferase: LPB04_16685, LPB04_18000, LPB04_03320.
- Xanthine <=> Urate. Xanthine + NAD+ + H2O <=> Urate + NADH + H+ (R02103, EC 1.17.1.4). Catalysed by xanthine dehydrogenase YagR molybdenum-binding subunit: LPB04_04855, LPB04_05850, LPB04_18410; xanthine dehydrogenase YagS FAD-binding subunit: LPB04_04860, LPB04_05845, LPB04_18415; xanthine dehydrogenase small subunit: xdhA (LPB04_00945); xanthine dehydrogenase large subunit: xdhB (LPB04_00940); xanthine dehydrogenase YagT iron-sulfur-binding subunit: LPB04_04865, LPB04_05840, paoA (LPB04_18420).
- 5-Hydroxyisourate <=> 5-Hydroxy-2-oxo-4-ureido-2,5-dihydro-1H-imidazole-5-carboxylate. 5-Hydroxyisourate + H2O <=> 5-Hydroxy-2-oxo-4-ureido-2,5-dihydro-1H-imidazole-5-carboxylate (R06601, EC 3.5.2.17). Catalysed by 5-hydroxyisourate hydrolase: uraH (LPB04_00955), uraH (LPB04_07935).
- (S)-Allantoin <=> Allantoate. (S)-Allantoin + H2O <=> Allantoate (R02425, EC 3.5.2.5). Catalysed by allantoinase: puuE (LPB04_00950).
- Urea <=> HCO3- + Ammonia. Urea + 2 H2O <=> HCO3- + 2 Ammonia (R13420, EC 3.5.1.5). Catalysed by urease subunit alpha: ureC (LPB04_06885); urease subunit beta: LPB04_06890; urease subunit gamma: LPB04_06895.
- Ammonia <=> L-Glutamine. ATP + L-Glutamate + Ammonia <=> ADP + Orthophosphate + L-Glutamine (R00253, EC 6.3.1.2). Catalysed by glutamine synthetase: LPB04_07960, LPB04_07990.
- Acrylic acid <=> Acrylamide. Acrylic acid + Ammonia <=> Acrylamide + H2O (R05551, EC 3.5.1.4). Catalysed by amidase: LPB04_12880, LPB04_13905.
- 3-Oxoadipate <=> 3-Oxoadipyl-CoA. Succinyl-CoA + 3-Oxoadipate <=> Succinate + 3-Oxoadipyl-CoA (R02990, EC 2.8.3.6). Catalysed by 3-oxoadipate CoA-transferase, alpha subunit: LPB04_14640; 3-oxoadipate CoA-transferase, beta subunit: LPB04_14645.
- Methanethiol <=> Hydrogen sulfide. Methanethiol + Oxygen + H2O <=> Hydrogen sulfide + Formaldehyde + Hydrogen peroxide (R01851, EC 1.8.3.4). Catalysed by methanethiol oxidase: LPB04_17405.
- Anthranilate <=> Anthraniloyl-CoA. ATP + Anthranilate + CoA <=> AMP + Diphosphate + Anthraniloyl-CoA (R00982, EC 6.2.1.32). Catalysed by 2-aminobenzoate-CoA ligase: LPB04_18630.
- Anthraniloyl-CoA <=> 2-Amino-5-oxocyclohex-1-enecarbonyl-CoA. Anthraniloyl-CoA + Oxygen + 2 NADH + 2 H+ <=> 2-Amino-5-oxocyclohex-1-enecarbonyl-CoA + H2O + 2 NAD+ (R03998, EC 1.14.13.40). Catalysed by anthraniloyl-CoA monooxygenase: LPB04_18625.
- Anthraniloyl-CoA <=> 2-Amino-5-oxocyclohex-1-enecarbonyl-CoA. Anthraniloyl-CoA + Oxygen + 2 NADPH + 2 H+ <=> 2-Amino-5-oxocyclohex-1-enecarbonyl-CoA + H2O + 2 NADP+ (R03999, EC 1.14.13.40). Catalysed by anthraniloyl-CoA monooxygenase: LPB04_18625.
- Thiosulfate <=> Sulfite. Thiosulfate + Cyanide ion <=> Sulfite + Thiocyanate (R01931, EC 2.8.1.1). Catalysed by thiosulfate/3-mercaptopyruvate sulfurtransferase: LPB04_01765.
- D-Glucose 1-phosphate <=> UDP-glucose. UTP + D-Glucose 1-phosphate <=> Diphosphate + UDP-glucose (R00289, EC 2.7.7.9). Catalysed by UTP--glucose-1-phosphate uridylyltransferase: LPB04_09550, galU (LPB04_15680); UTP---glucose-1-phosphate uridylyltransferase: LPB04_22195.
- UDP-glucose <=> UDP-glucuronate. UDP-glucose + H2O + 2 NAD+ <=> UDP-glucuronate + 2 NADH + 2 H+ (R00286, EC 1.1.1.22). Catalysed by UDPglucose 6-dehydrogenase: LPB04_19085.
- Ethanol <=> Acetaldehyde. Ethanol + NADP+ <=> Acetaldehyde + NADPH + H+ (R00746, EC 1.1.1.2). Catalysed by alcohol dehydrogenase (NADP+): LPB04_14380.
- Ethanol <=> Acetaldehyde. Ethanol + NAD+ <=> Acetaldehyde + NADH + H+ (R00754, EC 1.1.1.1). Catalysed by S-(hydroxymethyl)glutathione dehydrogenase / alcohol dehydrogenase: LPB04_01960, LPB04_04585.
- D-Fructose 1-phosphate <=> Glycerone phosphate. D-Fructose 1-phosphate <=> Glycerone phosphate + D-Glyceraldehyde (R02568, EC 4.1.2.13). Catalysed by fructose-bisphosphate aldolase, class II: LPB04_08170.
- alpha-D-Glucose <=> beta-D-Glucose (R01602, EC 5.1.3.3). Catalysed by aldose 1-epimerase: LPB04_16895, LPB04_23075.
- beta-D-Glucose <=> D-Glucono-1,5-lactone. beta-D-Glucose + NAD+ <=> D-Glucono-1,5-lactone + NADH + H+ (R01520, EC 1.1.1.47). Catalysed by glucose 1-dehydrogenase: LPB04_23005.
- beta-D-Glucose <=> D-Glucono-1,5-lactone. beta-D-Glucose + NADP+ <=> D-Glucono-1,5-lactone + NADPH + H+ (R01521, EC 1.1.1.47). Catalysed by glucose 1-dehydrogenase: LPB04_23005.
- beta-D-Glucose <=> beta-D-Glucose 6-phosphate. ATP + beta-D-Glucose <=> ADP + beta-D-Glucose 6-phosphate (R01600, EC 2.7.1.2). Catalysed by glucokinase: LPB04_00310, LPB04_10125, LPB04_10165.
- alpha-D-Glucose <=> alpha-D-Glucose 6-phosphate. ATP + alpha-D-Glucose <=> ADP + alpha-D-Glucose 6-phosphate (R01786, EC 2.7.1.2). Catalysed by glucokinase: LPB04_00310, LPB04_10125, LPB04_10165.
- D-Glucose 1-phosphate <=> alpha-D-Glucose 6-phosphate (R00959, EC 5.4.2.2). Catalysed by phosphoglucomutase: LPB04_10105; phosphomannomutase / phosphoglucomutase: LPB04_09150.
- Butanoyl-CoA <=> Crotonoyl-CoA. Butanoyl-CoA + FAD <=> FADH2 + Crotonoyl-CoA (R01175, EC 1.3.8.1). Catalysed by butyryl-CoA dehydrogenase: LPB04_05455.
- Pyridoxamine <=> Pyridoxal. Pyridoxamine + H2O + Oxygen <=> Pyridoxal + Ammonia + Hydrogen peroxide (R01710, EC 1.4.3.5). Catalysed by pyridoxamine 5'-phosphate oxidase: pdxH (LPB04_08230).
- Pyridoxine <=> Pyridoxal. Pyridoxine + Oxygen <=> Pyridoxal + Hydrogen peroxide (R01711, EC 1.4.3.5). Catalysed by pyridoxamine 5'-phosphate oxidase: pdxH.
- L-Homoserine <=> O-Phospho-L-homoserine. ATP + L-Homoserine <=> ADP + O-Phospho-L-homoserine (R01771, EC 2.7.1.39). Catalysed by homoserine kinase type II: LPB04_01895.
- O-Phospho-L-homoserine <=> L-Threonine. O-Phospho-L-homoserine + H2O <=> L-Threonine + Orthophosphate (R01466, EC 4.2.3.1). Catalysed by threonine synthase: LPB04_18280.
- L-Threonine <=> Glycine. L-Threonine <=> Glycine + Acetaldehyde (R00751, EC 4.1.2.48). Catalysed by threonine aldolase: ltaE (LPB04_13030).
- L-Homoserine <=> L-Aspartate 4-semialdehyde. L-Homoserine + NAD+ <=> L-Aspartate 4-semialdehyde + NADH + H+ (R01773, EC 1.1.1.3). Catalysed by homoserine dehydrogenase: LPB04_12360.
- L-Homoserine <=> L-Aspartate 4-semialdehyde. L-Homoserine + NADP+ <=> L-Aspartate 4-semialdehyde + NADPH + H+ (R01775, EC 1.1.1.3). Catalysed by homoserine dehydrogenase: LPB04_12360.
- L-Homoserine <=> O-Succinyl-L-homoserine. Succinyl-CoA + L-Homoserine <=> CoA + O-Succinyl-L-homoserine (R01777, EC 2.3.1.46). Catalysed by homoserine O-acetyltransferase/O-succinyltransferase: LPB04_02365.
- 2,4-Diketo-3-deoxy-L-fuconate <=> (S)-Lactate. 2,4-Diketo-3-deoxy-L-fuconate + H2O <=> (S)-Lactate + Pyruvate (R10691, EC 3.7.1.26). Catalysed by 2,4-didehydro-3-deoxy-L-rhamnonate hydrolase: LPB04_08575.
- N-Succinyl-LL-2,6-diaminoheptanedioate <=> LL-2,6-Diaminoheptanedioate. N-Succinyl-LL-2,6-diaminoheptanedioate + H2O <=> Succinate + LL-2,6-Diaminoheptanedioate (R02734, EC 3.5.1.18). Catalysed by succinyl-diaminopimelate desuccinylase: dapE (LPB04_13650).
- LL-2,6-Diaminoheptanedioate <=> meso-2,6-Diaminoheptanedioate (R02735, EC 5.1.1.7). Catalysed by diaminopimelate epimerase: dapF (LPB04_07125).
- meso-2,6-Diaminoheptanedioate <=> L-Lysine. meso-2,6-Diaminoheptanedioate <=> L-Lysine + CO2 (R00451, EC 4.1.1.20). Catalysed by diaminopimelate decarboxylase: lysA (LPB04_03720), LPB04_06570.
- 4-Hydroxy-3-methoxy-benzaldehyde <=> Vanillate. 4-Hydroxy-3-methoxy-benzaldehyde + NAD+ + H2O <=> Vanillate + NADH + H+ (R05699, EC 1.2.1.67). Catalysed by vanillin dehydrogenase: LPB04_14320.
- Vanillate <=> 3,4-Dihydroxybenzoate. Vanillate + Oxygen + NADH + H+ <=> 3,4-Dihydroxybenzoate + NAD+ + H2O + Formaldehyde (R05274, EC 1.14.13.82). Catalysed by vanillate monooxygenase: LPB04_14690; vanillate monooxygenase ferredoxin subunit: LPB04_14695, LPB04_23575.
- 2-Carboxy-2,5-dihydro-5-oxofuran-2-acetate <=> 3-Carboxy-cis,cis-muconate (R03307, EC 5.5.1.2). Catalysed by 3-carboxy-cis,cis-muconate cycloisomerase: pcaB (LPB04_14705), pcaB (LPB04_17550).
- 2-Carboxy-2,5-dihydro-5-oxofuran-2-acetate <=> 2-Oxo-2,3-dihydrofuran-5-acetate. 2-Carboxy-2,5-dihydro-5-oxofuran-2-acetate <=> 2-Oxo-2,3-dihydrofuran-5-acetate + CO2 (R03470, EC 4.1.1.44). Catalysed by 4-carboxymuconolactone decarboxylase: LPB04_08585.
- 3-Hydroxy-3-(4-methylpent-3-en-1-yl)glutaryl-CoA <=> 7-Methyl-3-oxo-6-octenoyl-CoA. 3-Hydroxy-3-(4-methylpent-3-en-1-yl)glutaryl-CoA <=> 7-Methyl-3-oxo-6-octenoyl-CoA + Acetate (R08090, EC 4.1.3.4). Catalysed by hydroxymethylglutaryl-CoA lyase: LPB04_05615, LPB04_16470, LPB04_18805.
- 7-Methyl-3-oxo-6-octenoyl-CoA <=> 5-Methylhex-4-enoyl-CoA + Acetyl-CoA. 7-Methyl-3-oxo-6-octenoyl-CoA + CoA <=> 5-Methylhex-4-enoyl-CoA + Acetyl-CoA (R08091, EC 2.3.1.16). Catalysed by acetyl-CoA acyltransferase: LPB04_16685, LPB04_18000, LPB04_03320.
- 5-Methyl-3-oxo-4-hexenoyl-CoA <=> 3-Methylcrotonyl-CoA. 5-Methyl-3-oxo-4-hexenoyl-CoA + CoA <=> 3-Methylcrotonyl-CoA + Acetyl-CoA (R08095, EC 2.3.1.16). Catalysed by acetyl-CoA acyltransferase: LPB04_16685, LPB04_18000, LPB04_03320.
- O-Phospho-L-serine <=> 3-Phosphonooxypyruvate. O-Phospho-L-serine + 2-Oxoglutarate <=> 3-Phosphonooxypyruvate + L-Glutamate (R04173, EC 2.6.1.52). Catalysed by phosphoserine aminotransferase: serC (LPB04_22515).
- 2,3,4,5-Tetrahydrodipicolinate <=> (2S,4S)-4-Hydroxy-2,3,4,5-tetrahydrodipicolinate. 2,3,4,5-Tetrahydrodipicolinate + NAD+ + H2O <=> (2S,4S)-4-Hydroxy-2,3,4,5-tetrahydrodipicolinate + NADH + H+ (R04198, EC 1.17.1.8). Catalysed by 4-hydroxy-tetrahydrodipicolinate reductase: dapB (LPB04_07635).
- 2,3,4,5-Tetrahydrodipicolinate <=> (2S,4S)-4-Hydroxy-2,3,4,5-tetrahydrodipicolinate. 2,3,4,5-Tetrahydrodipicolinate + NADP+ + H2O <=> (2S,4S)-4-Hydroxy-2,3,4,5-tetrahydrodipicolinate + NADPH + H+ (R04199, EC 1.17.1.8). Catalysed by 4-hydroxy-tetrahydrodipicolinate reductase: dapB.
- 3-Chloro-cis,cis-muconate <=> Protoanemonin. 3-Chloro-cis,cis-muconate <=> Protoanemonin + Hydrochloric acid + CO2 (R05390, EC 5.5.1.1). Catalysed by muconate cycloisomerase: LPB04_16090, LPB04_18875.
- Protoanemonin <=> cis-Acetylacrylate. Protoanemonin + H2O <=> cis-Acetylacrylate (R05510, EC 3.1.1.45). Catalysed by carboxymethylenebutenolidase: LPB04_01775.
- 2,3,4,5-Tetrahydrodipicolinate <=> N-Succinyl-2-L-amino-6-oxoheptanedioate. Succinyl-CoA + 2,3,4,5-Tetrahydrodipicolinate + H2O <=> CoA + N-Succinyl-2-L-amino-6-oxoheptanedioate (R04365, EC 2.3.1.117). Catalysed by 2,3,4,5-tetrahydropyridine-2,6-dicarboxylate N-succinyltransferase: dapD (LPB04_13670).
- N-Succinyl-LL-2,6-diaminoheptanedioate <=> N-Succinyl-2-L-amino-6-oxoheptanedioate. N-Succinyl-LL-2,6-diaminoheptanedioate + 2-Oxoglutarate <=> N-Succinyl-2-L-amino-6-oxoheptanedioate + L-Glutamate (R04475, EC 2.6.1.17). Catalysed by N-succinyldiaminopimelate aminotransferase: LPB04_13675.
- cis-4-Carboxymethylenebut-2-en-4-olide <=> 2-Maleylacetate. cis-4-Carboxymethylenebut-2-en-4-olide + H2O <=> 2-Maleylacetate (R03893, EC 3.1.1.45). Catalysed by carboxymethylenebutenolidase: LPB04_01775.
- Chloroacetaldehyde <=> Chloroacetic acid. Chloroacetaldehyde + NAD+ + H2O <=> Chloroacetic acid + NADH + H+ (R05286, EC 1.2.1.3). Catalysed by aldehyde dehydrogenase (NAD+): LPB04_00815, LPB04_23690.
- Chloroacetic acid <=> Glycolate. Chloroacetic acid + H2O <=> Glycolate + Hydrochloric acid (R05287, EC 3.8.1.2, 3.8.1.3). Catalysed by 2-haloacid dehalogenase: LPB04_17290, LPB04_23695; haloacetate dehalogenase: LPB04_14745.
- 4-Methylmuconolactone <=> 3-Methyl-cis,cis-hexadienedioate (R05300, EC 5.5.1.1). Catalysed by muconate cycloisomerase: LPB04_16090, LPB04_18875.
- trans-3-Chloro-2-propene-1-ol <=> trans-3-Chloroallyl aldehyde. trans-3-Chloro-2-propene-1-ol + NAD+ <=> trans-3-Chloroallyl aldehyde + NADH + H+ (R05233, EC 1.1.1.1). Catalysed by S-(hydroxymethyl)glutathione dehydrogenase / alcohol dehydrogenase: LPB04_01960, LPB04_04585.
- trans-3-Chloroallyl aldehyde <=> trans-3-Chloroacrylic acid. trans-3-Chloroallyl aldehyde + H2O <=> trans-3-Chloroacrylic acid + 2 H+ (R05237, EC 1.2.1.3). Catalysed by aldehyde dehydrogenase (NAD+): LPB04_00815, LPB04_23690.
- cis-3-Chloro-2-propene-1-ol <=> cis-3-Chloroallyl aldehyde. cis-3-Chloro-2-propene-1-ol + NAD+ <=> cis-3-Chloroallyl aldehyde + NADH + H+ (R05234, EC 1.1.1.1). Catalysed by S-(hydroxymethyl)glutathione dehydrogenase / alcohol dehydrogenase: LPB04_01960, LPB04_04585.
- cis-3-Chloroallyl aldehyde <=> cis-3-Chloroacrylic acid. cis-3-Chloroallyl aldehyde + H2O <=> cis-3-Chloroacrylic acid + 2 H+ (R05238, EC 1.2.1.3). Catalysed by aldehyde dehydrogenase (NAD+): LPB04_00815, LPB04_23690.
- Benzoylacetyl-CoA <=> Benzoyl-CoA. Benzoylacetyl-CoA + CoA <=> Benzoyl-CoA + Acetyl-CoA (R05506, EC 2.3.1.16). Catalysed by acetyl-CoA acyltransferase: LPB04_16685, LPB04_18000, LPB04_03320.
- 3-(3-Hydroxyphenyl)propanoic acid <=> 3-(2,3-Dihydroxyphenyl)propanoate. 3-(3-Hydroxyphenyl)propanoic acid + Oxygen + NADH + H+ <=> 3-(2,3-Dihydroxyphenyl)propanoate + H2O + NAD+ (R06786, EC 1.14.13.127). Catalysed by 3-(3-hydroxy-phenyl)propionate hydroxylase: LPB04_14280.
- 4-Chlorocatechol <=> 3-Chloro-cis,cis-muconate. 4-Chlorocatechol + Oxygen <=> 3-Chloro-cis,cis-muconate (R04258, EC 1.13.11.1). Catalysed by catechol 1,2-dioxygenase: catA.
- cis-2-Chloro-4-carboxymethylenebut-2-en-1,4-olide <=> 2-Chloromaleylacetate. cis-2-Chloro-4-carboxymethylenebut-2-en-1,4-olide + H2O <=> 2-Chloromaleylacetate (R05511, EC 3.1.1.45). Catalysed by carboxymethylenebutenolidase: LPB04_01775.
- trans-4-Carboxymethylenebut-2-en-4-olide <=> 2-Maleylacetate. trans-4-Carboxymethylenebut-2-en-4-olide + H2O <=> 2-Maleylacetate (R06838, EC 3.1.1.45). Catalysed by carboxymethylenebutenolidase: LPB04_01775.
- Ferulate <=> Feruloyl-CoA. Ferulate + CoA + ATP <=> Feruloyl-CoA + Products of ATP breakdown (R05744, EC 6.2.1.34). Catalysed by trans-feruloyl-CoA synthase: LPB04_14315.
- 2,5-Dichloro-carboxymethylenebut-2-en-4-olide <=> 2,5-Dichloro-4-oxohex-2-enedioate. 2,5-Dichloro-carboxymethylenebut-2-en-4-olide + H2O <=> 2,5-Dichloro-4-oxohex-2-enedioate (R06835, EC 3.1.1.45). Catalysed by carboxymethylenebutenolidase: LPB04_01775.
- 4-Hydroxyphenacyl alcohol <=> 4-Hydroxybenzoate. 4-Hydroxyphenacyl alcohol + Oxygen <=> 4-Hydroxybenzoate + Formate (R01305, EC 1.13.11.41). Catalysed by 2,4'-dihydroxyacetophenone dioxygenase: LPB04_12855.
- 1-Hydroxymethylnaphthalene <=> 1-Naphthaldehyde. 1-Hydroxymethylnaphthalene + NAD+ <=> 1-Naphthaldehyde + NADH + H+ (R06917, EC 1.1.1.1). Catalysed by S-(hydroxymethyl)glutathione dehydrogenase / alcohol dehydrogenase: LPB04_01960, LPB04_04585.
- (2-Naphthyl)methanol <=> 2-Naphthaldehyde. (2-Naphthyl)methanol + NAD+ <=> 2-Naphthaldehyde + NADH + H+ (R06927, EC 1.1.1.1). Catalysed by S-(hydroxymethyl)glutathione dehydrogenase / alcohol dehydrogenase: LPB04_01960, LPB04_04585.
- 2-Phenylacetamide <=> Phenylacetic acid. 2-Phenylacetamide + H2O <=> Phenylacetic acid + Ammonia (R02540, EC 3.5.1.4). Catalysed by amidase: LPB04_12880, LPB04_13905.
- Thiobenzamide <=> Thiobenzamide S-oxide. Thiobenzamide + Oxygen + NADPH + H+ <=> Thiobenzamide S-oxide + NADP+ + H2O (R07836, EC 1.14.13.-). Catalysed by monooxygenase: LPB04_17250.
- Thiobenzamide S-oxide <=> Thiobenzamide S,S-dioxide. Thiobenzamide S-oxide + NADPH + H+ + Oxygen <=> Thiobenzamide S,S-dioxide + NADP+ + H2O (R07837, EC 1.14.13.-). Catalysed by monooxygenase: LPB04_17250.
- Benzamide <=> Benzoate. Benzamide + H2O <=> Benzoate + Ammonia (R05590, EC 3.5.1.4). Catalysed by amidase: LPB04_12880, LPB04_13905.
- Trinitrotoluene <=> 4-Hydroxylamino-2,6-dinitrotoluene. Trinitrotoluene + 2 NADPH + 2 H+ <=> 4-Hydroxylamino-2,6-dinitrotoluene + 2 NADP+ + H2O (R08014, EC 1.-.-.-). Catalysed by N-ethylmaleimide reductase: LPB04_02990.
- Trinitrotoluene <=> 4-Hydroxylamino-2,6-dinitrotoluene. Trinitrotoluene + 2 NADH + 2 H+ <=> 4-Hydroxylamino-2,6-dinitrotoluene + 2 NAD+ + H2O (R08017, EC 1.-.-.-). Catalysed by N-ethylmaleimide reductase: LPB04_02990.
- Trinitrotoluene <=> 2-Hydroxylamino-4,6-dinitrotoluene. Trinitrotoluene + 2 NADH + 2 H+ <=> 2-Hydroxylamino-4,6-dinitrotoluene + 2 NAD+ + H2O (R08042, EC 1.-.-.-). Catalysed by N-ethylmaleimide reductase: LPB04_02990.
- 2-Fluorobenzoate <=> 2-Fluorocyclohexadiene-cis,cis-1,2-diol-1-carboxylate. 2-Fluorobenzoate + NADH + H+ + Oxygen <=> 2-Fluorocyclohexadiene-cis,cis-1,2-diol-1-carboxylate + NAD+ (R08100, EC 1.14.12.10). Catalysed by benzoate/toluate 1,2-dioxygenase subunit alpha: benA; benzoate/toluate 1,2-dioxygenase subunit beta: benB; benzoate/toluate 1,2-dioxygenase reductase component: LPB04_18850.
- 2-Fluorobenzoate <=> 6-Fluorocyclohexadiene-cis,cis-1,2-diol-1-carboxylate. 2-Fluorobenzoate + NADH + H+ + Oxygen <=> 6-Fluorocyclohexadiene-cis,cis-1,2-diol-1-carboxylate + NAD+ (R08101, EC 1.14.12.10). Catalysed by benzoate/toluate 1,2-dioxygenase subunit alpha: benA; benzoate/toluate 1,2-dioxygenase subunit beta: benB; benzoate/toluate 1,2-dioxygenase reductase component: LPB04_18850.
- 3-Fluorocatechol <=> 2-Fluoro-cis,cis-muconate. 3-Fluorocatechol + Oxygen <=> 2-Fluoro-cis,cis-muconate (R08114, EC 1.13.11.1). Catalysed by catechol 1,2-dioxygenase: catA.
- 5-Fluoromuconolactone <=> 2-Maleylacetate. 5-Fluoromuconolactone + H2O <=> 2-Maleylacetate + Hydrofluoric acid (R08120, EC 3.1.1.45). Catalysed by carboxymethylenebutenolidase: LPB04_01775.
- 4-Fluorocatechol <=> 3-Fluoro-cis,cis-muconate. 4-Fluorocatechol + Oxygen <=> 3-Fluoro-cis,cis-muconate (R08115, EC 1.13.11.1). Catalysed by catechol 1,2-dioxygenase: catA.
- 3-Fluoro-cis,cis-muconate <=> 4-Fluoromuconolactone (R08116, EC 5.5.1.1). Catalysed by muconate cycloisomerase: LPB04_16090, LPB04_18875.
- 4-Fluoromuconolactone <=> 2-Maleylacetate. 4-Fluoromuconolactone + H2O <=> 2-Maleylacetate + Hydrofluoric acid (R08121, EC 3.1.1.45). Catalysed by carboxymethylenebutenolidase: LPB04_01775.
- 3-Fluorobenzoate <=> 3-Fluorocyclohexadiene-cis,cis-1,2-diol-1-carboxylate. 3-Fluorobenzoate + NADH + Oxygen + H+ <=> 3-Fluorocyclohexadiene-cis,cis-1,2-diol-1-carboxylate + NAD+ (R08108, EC 1.14.12.10). Catalysed by benzoate/toluate 1,2-dioxygenase subunit alpha: benA; benzoate/toluate 1,2-dioxygenase subunit beta: benB; benzoate/toluate 1,2-dioxygenase reductase component: LPB04_18850.
- 3-Fluorocyclohexadiene-cis,cis-1,2-diol-1-carboxylate <=> 3-Fluorocatechol. 3-Fluorocyclohexadiene-cis,cis-1,2-diol-1-carboxylate + NAD+ <=> 3-Fluorocatechol + NADH + CO2 + H+ (R08111, EC 1.3.1.25). Catalysed by dihydroxycyclohexadiene carboxylate dehydrogenase: LPB04_18845.
- 3-Fluorobenzoate <=> 5-Fluorocyclohexadiene-cis,cis-1,2-diol-1-carboxylate. 3-Fluorobenzoate + NADH + H+ + Oxygen <=> 5-Fluorocyclohexadiene-cis,cis-1,2-diol-1-carboxylate + NAD+ (R08109, EC 1.14.12.10). Catalysed by benzoate/toluate 1,2-dioxygenase subunit alpha: benA; benzoate/toluate 1,2-dioxygenase subunit beta: benB; benzoate/toluate 1,2-dioxygenase reductase component: LPB04_18850.
- 5-Fluorocyclohexadiene-cis,cis-1,2-diol-1-carboxylate <=> 4-Fluorocatechol. 5-Fluorocyclohexadiene-cis,cis-1,2-diol-1-carboxylate + NAD+ <=> 4-Fluorocatechol + NADH + CO2 + H+ (R08112, EC 1.3.1.25). Catalysed by dihydroxycyclohexadiene carboxylate dehydrogenase: LPB04_18845.
- 4-Fluorobenzoate <=> 4-Fluorocyclohexadiene-cis,cis-1,2-diol-1-carboxylate. 4-Fluorobenzoate + NADH + H+ + Oxygen <=> 4-Fluorocyclohexadiene-cis,cis-1,2-diol-1-carboxylate + NAD+ (R08110, EC 1.14.12.10). Catalysed by benzoate/toluate 1,2-dioxygenase subunit alpha: benA; benzoate/toluate 1,2-dioxygenase subunit beta: benB; benzoate/toluate 1,2-dioxygenase reductase component: LPB04_18850.
- 4-Fluorocyclohexadiene-cis,cis-1,2-diol-1-carboxylate <=> 4-Fluorocatechol. 4-Fluorocyclohexadiene-cis,cis-1,2-diol-1-carboxylate + NAD+ <=> 4-Fluorocatechol + NADH + CO2 + H+ (R08113, EC 1.3.1.25). Catalysed by dihydroxycyclohexadiene carboxylate dehydrogenase: LPB04_18845.
- L-Fucose <=> L-Fucono-1,5-lactone. L-Fucose + NAD+ <=> L-Fucono-1,5-lactone + NADH + H+ (R08926, EC 1.1.1.122). Catalysed by D-threo-aldose 1-dehydrogenase: LPB04_17275.
- Tetrachlorocatechol <=> Tetrachloro-cis,cis-muconate. Tetrachlorocatechol + Oxygen <=> Tetrachloro-cis,cis-muconate (R09134, EC 1.13.11.1). Catalysed by catechol 1,2-dioxygenase: catA.
- 2,3,5-Trichlorodienelactone <=> 2,3,5-Trichloromaleylacetate. 2,3,5-Trichlorodienelactone + H2O <=> 2,3,5-Trichloromaleylacetate (R09136, EC 3.1.1.45). Catalysed by carboxymethylenebutenolidase: LPB04_01775.
- 3-Chloro-2-methyldienelactone <=> 3-Chloro-2-methylmaleylacetate. 3-Chloro-2-methyldienelactone + H2O <=> 3-Chloro-2-methylmaleylacetate (R09220, EC 3.1.1.45). Catalysed by carboxymethylenebutenolidase: LPB04_01775.
- 2-Chloro-5-methyl-cis-dienelactone <=> 2-Chloro-5-methylmaleylacetate. 2-Chloro-5-methyl-cis-dienelactone + H2O <=> 2-Chloro-5-methylmaleylacetate (R09222, EC 3.1.1.45). Catalysed by carboxymethylenebutenolidase: LPB04_01775.
- 3-Hydroxyaminophenol <=> Aminohydroquinone (R06988, EC 5.4.4.3). Catalysed by 3-(hydroxyamino)phenol mutase: glnA (LPB04_00450).
- 3-Hydroxyaminophenol <=> 4-Aminocatechol (R09284, EC 5.4.4.3). Catalysed by 3-(hydroxyamino)phenol mutase: glnA.
- Methanesulfonic acid <=> Sulfite. Methanesulfonic acid + Reduced FMN + Oxygen <=> FMN + Sulfite + H2O + Formaldehyde (R10206, EC 1.14.14.34, 1.14.14.5). Catalysed by FMN reductase: ssuE (LPB04_03380); alkanesulfonate monooxygenase: ssuD (LPB04_03370).
- 2,4-Dimethylphenol <=> 4-Hydroxy-3-methylbenzaldehyde. 2,4-Dimethylphenol + 4 Oxidized azurin + H2O <=> 4-Hydroxy-3-methylbenzaldehyde + 4 Reduced azurin + 4 H+ (R11194, EC 1.17.9.1). Catalysed by 4-cresol dehydrogenase (hydroxylating) flavoprotein subunit: LPB04_17840.
- 3,24-Dioxocholest-4-en-26-oyl-CoA <=> 3-Oxochol-4-en-24-oyl-CoA. 3,24-Dioxocholest-4-en-26-oyl-CoA + CoA <=> 3-Oxochol-4-en-24-oyl-CoA + Propanoyl-CoA (R13467, EC 2.3.1.16). Catalysed by acetyl-CoA acyltransferase: LPB04_16685, LPB04_18000, LPB04_03320.
- 3,22-Dioxochol-4-en-24-oyl-CoA <=> 3-Oxopregnene-20-carboxyl-CoA. 3,22-Dioxochol-4-en-24-oyl-CoA + CoA <=> 3-Oxopregnene-20-carboxyl-CoA + Acetyl-CoA (R13471, EC 2.3.1.16). Catalysed by acetyl-CoA acyltransferase: LPB04_16685, LPB04_18000, LPB04_03320.
- 3-[(3aS,4S,5R,7aS)-5-Hydroxy-7a-methyl-1-oxooctahydro-1H-inden-4-yl]-3-oxopropanoyl-CoA <=> (3aS,4S,5R,7aS)-5-Hydroxy-7a-methyl-1-oxooctahydro-1H-indene-4-carboxyl-CoA + Acetyl-CoA. 3-[(3aS,4S,5R,7aS)-5-Hydroxy-7a-methyl-1-oxooctahydro-1H-inden-4-yl]-3-oxopropanoyl-CoA + CoA <=> (3aS,4S,5R,7aS)-5-Hydroxy-7a-methyl-1-oxooctahydro-1H-indene-4-carboxyl-CoA + Acetyl-CoA (R13479, EC 2.3.1.16). Catalysed by acetyl-CoA acyltransferase: LPB04_16685, LPB04_18000, LPB04_03320.
- 9-Carboxy-6-methyl-3,7-dioxononanoyl-CoA <=> 7-Carboxy-4-methyl-5-oxoheptanoyl-CoA. 9-Carboxy-6-methyl-3,7-dioxononanoyl-CoA + CoA <=> 7-Carboxy-4-methyl-5-oxoheptanoyl-CoA + Acetyl-CoA (R13483, EC 2.3.1.16). Catalysed by acetyl-CoA acyltransferase: LPB04_16685, LPB04_18000, LPB04_03320.
- 4-Nitrobenzoate <=> 4-Hydroxylaminobenzoate. 4-Nitrobenzoate + 2 NADPH + 2 H+ <=> 4-Hydroxylaminobenzoate + 2 NADP+ + H2O (R13557, EC 1.7.1.-). Catalysed by 4-nitrobenzoate reductase: LPB04_10615.

Other genes on the map
- LPB04_09270: CoA transferase [K01796; EC 5.1.99.4]
- fdx (LPB04_13015): ISC system 2Fe-2S type ferredoxin [K04755]
- LPB04_14325: p-hydroxycinnamoyl CoA hydratase/lyase [K18383; EC 4.1.2.61]
- LPB04_18545: 3-keto-5-aminohexanoate cleavage protein [K27848; EC 2.3.1.318]

Modules complete in this genome
- Pentose phosphate pathway, non-oxidative phase, fructose-6P => ribose-5P (M00007)
- Benzene degradation, benzene => catechol (M00548)
- Benzoate degradation, benzoate => catechol / methylbenzoate => methylcatechol (M00551)
- Catechol ortho-cleavage, catechol => 3-oxoadipate (M00568)
- CAM (Crassulacean acid metabolism), dark (M00168)
- Methylcitrate cycle (M00982)
